Citrate cycle (TCA cycle) in Lactiplantibacillus plantarum WCFS1
Subsystem of LPL_RA6 (Devlin-Moyer/macaw), a genome-scale metabolic model of Lactiplantibacillus plantarum WCFS1. It holds 5 reactions and 16 genes.

- NAD+ + (S)-Malate <=> NADH + Oxaloacetate + H+ in the system. (S)-malate:NAD+ oxidoreductase (EC 1.1.1.37, 1.1.1.299), encoded by lp_0537 or lp_1101 or lp_0350 or lp_2349 or lp_1245.
- ATP + Pyruvate + HCO3- <=> ADP + Orthophosphate + Oxaloacetate in the system. Pyruvate:carbon-dioxide ligase (ADP-forming) (EC 6.4.1.1), encoded by lp_2136 or lp_1678 or lp_0590.
- (S)-Malate <=> H2O + Fumarate in the system. (S)-malate hydro-lyase (fumarate-forming) (EC 4.2.1.2), encoded by lp_1112.
- Succinate + Quinone <=> Fumarate + Hydroquinone (C15603) in the system. succinate:quinone oxidoreductase (EC 1.3.5.1, 1.3.5.4), encoded by lp_1113 or lp_1425 or lp_3125 or lp_3491 or lp_0055 or lp_0952.
- Succinyl-CoA + Enzyme N6-(dihydrolipoyl)lysine <=> CoA + [Dihydrolipoyllysine-residue succinyltransferase] S-succinyldihydrolipoyllysine in the system. succinyl-CoA:enzyme N6-(dihydrolipoyl)lysine S-succinyltransferase (EC 2.3.1.61), encoded by lp_2152.

Genes: lp_0537, lp_1101, lp_0350, lp_2349, lp_1245, lp_2136, lp_1678, lp_0590, lp_1112, lp_1113, lp_1425, lp_3125, lp_3491, lp_0055, lp_0952, lp_2152